Histidine metabolism in Saccharomyces cerevisiae S288C
Subsystem of Model Exported from COBRA Toolbox (hongzhonglu/yeast_GEM_multi_omics_analysis), a genome-scale metabolic model of Saccharomyces cerevisiae S288C. It holds 12 reactions and 9 genes.

1. ATP phosphoribosyltransferase (r_0225)
   ATP + PRPP -> 5-phosphoribosyl-ATP + diphosphate  (cytoplasm)
   Genes: HIS1

2. phosphoribosyl-ATP pyrophosphatase (r_0910)
   5-phosphoribosyl-ATP + H2O -> 1-(5-phosphoribosyl)-5'-AMP + diphosphate + H+  (cytoplasm)
   Genes: HIS4

3. phosphoribosyl-AMP cyclohydrolase (r_0909)
   1-(5-phosphoribosyl)-5'-AMP + H2O -> 1-(5-phospho-D-ribosyl)-5-[(5-phospho-D-ribosylamino)methylideneamino]imidazole-4-carboxamide  (cytoplasm)
   Genes: HIS4

4. 1-(5-phosphoribosyl)-5-[(5-phosphoribosylamino)methylideneamino)imidazole-4-carboxamide isomerase (r_0007)
   1-(5-phospho-D-ribosyl)-5-[(5-phospho-D-ribosylamino)methylideneamino]imidazole-4-carboxamide -> 5-[(5-phospho-1-deoxy-D-ribulos-1-ylamino)methylideneamino]-1-(5-phospho-D-ribosyl)imidazole-4-carboxamide  (cytoplasm)
   Genes: HIS6

5. Imidazole-glycerol-3-phosphate synthase (r_0563)
   5-[(5-phospho-1-deoxy-D-ribulos-1-ylamino)methylideneamino]-1-(5-phospho-D-ribosyl)imidazole-4-carboxamide + L-glutamine -> AICAR + D-erythro-1-(imidazol-4-yl)glycerol 3-phosphate + H+ + L-glutamate  (cytoplasm)
   Genes: HIS7

6. imidazoleglycerol-phosphate dehydratase (r_0564)
   D-erythro-1-(imidazol-4-yl)glycerol 3-phosphate -> 3-(imidazol-4-yl)-2-oxopropyl dihydrogen phosphate + H2O  (cytoplasm)
   Genes: HIS3

7. histidinol-phosphate transaminase (r_0538)
   3-(imidazol-4-yl)-2-oxopropyl dihydrogen phosphate + L-glutamate -> 2-oxoglutarate + L-histidinol phosphate  (cytoplasm)
   Genes: HIS5

8. histidinol-phosphatase (r_0537)
   H2O + L-histidinol phosphate -> L-histidinol + phosphate  (cytoplasm)
   Genes: HIS2

9. histidinol dehydrogenase (r_0536)
   H2O + L-histidinol + 2 NAD -> 3 H+ + L-histidine + 2 NADH  (cytoplasm)
   Genes: HIS4

10. raffinose invertase (r_4042)
   H2O + raffinose -> D-fructose + melibiose  (cytoplasm)
   Note: model.S(612,2007) curated (PR #222)

11. Imidazole acetaldehyde:NAD+ oxidoreductase (r_4299)
   H2O + NAD + Imidazole-4-acetaldehyde <-> 2 H+ + NADH + Imidazole-4-acetate  (cytoplasm)
   Genes: HFD1
   Note: added after new annotation (PR #142) | model.S(601,3660) curated (PR #222)

12. S-adenosyl-L-methionine:carnosine N-methyltransferase (r_4312)
   S-adenosyl-L-methionine + carnosine <-> H+ + S-adenosyl-L-homocysteine + anserine  (cytoplasm)
   Genes: YNL092W
   Note: added after new annotation (PR #142)